# Nucleotide excision repair - Enterococcus faecium ATCC 8459 = NRRL B-2354
KEGG pathway efm03420
Organism: Enterococcus faecium ATCC 8459 = NRRL B-2354 (Prokaryotes > Bacteria > Bacilli > Enterococcus)
Derived from the reference map by orthology, which does not show that the pathway is active here.
Class: Genetic Information Processing > Replication and repair

Genes
* M7W_2562: Transcription-repair coupling factor [K03723; EC 5.6.2.4]
* M7W_1231: Excinuclease ABC subunit A [K03701]
* M7W_1230: Excinuclease ABC subunit B [K03702]
* M7W_1443: Excinuclease ABC subunit C [K03703]
* M7W_903: Excinuclease ABC subunit C [K03703]
* M7W_1259: ATP-dependent DNA helicase UvrD, PcrA [K03657; EC 5.6.2.4]
* M7W_1464: hypothetical protein [K03657; EC 5.6.2.4]
* M7W_562: hypothetical protein [K03657; EC 5.6.2.4]
* M7W_630: DNA helicase II [K03657; EC 5.6.2.4]
* M7W_1304: DNA polymerase I [K02335; EC 2.7.7.7]
* M7W_1260: DNA ligase [K01972; EC 6.5.1.2]
* M7W_1756: DinG family ATP-dependent helicase conserved hypothetical protein [K10844; EC 5.6.2.3]
